One subsystem of 525263.3 (emmamglass/ProbioticsAndWomensHealth), a genome-scale metabolic model of Corynebacterium lipophiloflavum DSM 44291: 5 reactions and 6 genes.
The model file names no subsystems; reactions are grouped by the subsystem or pathway that their identifiers have in BiGG, VMH, KEGG or MetaCyc, so a group may be only a fragment of its pathway.
The model names genes by KEGG entries, such as cgl:NCgl1084. These are probably homologs, not this organism's own genes.

1. 2-Oxoadipate Dehydrogenase Complex, EC 1.2.4.2, 1.8.1.4, 2.3.1.61
   2-Oxoadipate + NAD + CoA <=> NADH + CO2 + Glutaryl-CoA  (cytosol)
   Genes: cgl:NCgl1084

2. Hydorogen-peroxide:hydrogen-peroxide oxidoreductase, EC 1.11.1.21, 1.11.1.6
   2 3-Hydroxyanthranilate + 4 O2 => 2 O2- + Cinnavalininate + 2 H2O2 + 2 H+  (cytosol)
   Genes: mfz:AOB57_009725 or csan:E3227_01705 or csan:E3227_03340

3. Indole Acetamide Hydrolase, EC 3.5.1.4
   Indole-3-acetamide + H2O => Indoleacetate + NH3  (cytosol)
   Genes: lagg:B0E33_10030

4. Indole-3-acetaldehyde:NAD+ oxidoreductase, EC 1.2.1.3
   Indoleacetaldehyde + H2O + NAD <=> NADH + 2 H+ + Indoleacetate  (cytosol)
   Genes: sld:T261_0279

5. 5-Hydroxyindoleacetaldehyde:NAD+ oxidoreductase, EC 1.2.1.3
   5-Hydroxyindoleacetaldehyde + H2O + NAD <=> 5-Hydroxyindoleacetate + NADH + 2 H+  (cytosol)
   Genes: sld:T261_0279

Genes: cgl:NCgl1084, mfz:AOB57_009725, csan:E3227_01705, csan:E3227_03340, lagg:B0E33_10030, sld:T261_0279

Subsystem: Tryptophan metabolism